formaldehyde assimilation III (dihydroxyacetone cycle) in Alistipes shahii WAL 8301
Subsystem of Generated by homology with MetaCyc database (JunGeng/Microbiota-D3), a genome-scale metabolic model of Alistipes shahii WAL 8301. It holds 8 reactions and 7 genes.

1. fructose-bisphosphate aldolase;fructose-1,6-bisphosphate aldolase;D-fructose-1,6-bisphosphate D-glyceraldehyde-3-phosphate-lyase (glycerone-phosphate-forming);fructose bisphosphate aldolase;D-fructose 1,6-bisphosphate aldolase (F16ALDOLASE-RXN), EC 4.1.2.13
   beta-D-fructose 1,6-bisphosphate <-> glycerone phosphate + D-glyceraldehyde 3-phosphate  (system)
   Genes: NQ492_RS15790 [WP_015546201.1]

2. triose phosphate isomerase;D-glyceraldehyde-3-phosphate aldose-ketose-isomerase;triosephosphate isomerase;triose-phosphate isomerase (TRIOSEPISOMERIZATION-RXN), EC 5.3.1.1
   D-glyceraldehyde 3-phosphate <-> glycerone phosphate  (system)
   Genes: tpiA [WP_015547074.1]

3. glyceraldehyde-3-phosphate dehydrogenase;NAD-dependent glyceraldehyde-3-phosphate dehydrogenase;NAD+-dependent glyceraldehyde-3-phosphate dehydrogenase;glyceraldehyde 3-phosphate dehydrogenase (GAPOXNPHOSPHN-RXN), EC 1.2.1.12
   D-glyceraldehyde 3-phosphate + NAD+ + phosphate <-> 3-phospho-D-glyceroyl-phosphate + NADH + H+  (system)
   Genes: gap [WP_015547455.1]

4. phosphoglycerate kinase;3-phosphoglycerate kinase (PHOSGLYPHOS-RXN), EC 2.7.2.3
   ATP + 3-phospho-D-glycerate <-> ADP + 3-phospho-D-glyceroyl-phosphate  (system)
   Genes: NQ492_RS07690 [WP_015546876.1] or tpiA [WP_015547074.1]

5. transketolase;D-fructose 6-phosphate:D-glyceraldehyde-3-phosphate glycolaldehydetransferase (2TRANSKETO-RXN), EC 2.2.1.1
   D-erythrose 4-phosphate + D-xylulose 5-phosphate <-> beta-D-fructofuranose 6-phosphate + D-glyceraldehyde 3-phosphate  (system)
   Genes: NQ492_RS10850 [WP_044054516.1]

6. transketolase;sedoheptulose-7-phosphate:D-glyceraldehyde-3-phosphate glycoaldehyde transferase (1TRANSKETO-RXN), EC 2.2.1.1
   Sedoheptulose7-phosphate + D-glyceraldehyde 3-phosphate <-> ribose-5-phosphate + D-xylulose 5-phosphate  (system)
   Genes: NQ492_RS10850 [WP_044054516.1]

7. ribose-5-phosphate isomerase;ribose-5-phosphate isomerase A;ribose 5-phosphate isomerase (RIB5PISOM-RXN), EC 5.3.1.6
   ribose-5-phosphate <-> D-ribulose 5-phosphate  (system)
   Genes: NQ492_RS02835 [WP_015547224.1]

8. ribulose-phosphate 3-epimerase;ribulose phosphate 3-epimerase;pentose-5-phosphate 3-epimerase (RIBULP3EPIM-RXN), EC 5.1.3.1
   D-ribulose 5-phosphate <-> D-xylulose 5-phosphate  (system)
   Genes: rpe [WP_083810221.1]